Path2Models BMID000000141611: Fatty acid degradation
Organism: Xanthomonas oryzae pv. oryzae (strain KACC10331 / KXO85)
27 reactions and 12 genes.
The model assigns no subsystems; reactions are grouped by the KEGG pathway of their KEGG reaction, so a group may be only a fragment of its pathway. Arrows are two-way because the pipeline did not curate directions.

1. (S)-3-Hydroxybutanoyl-CoA hydro-lyase (MNXR1863_i), EC 4.2.1.-, 4.2.1.116, 4.2.1.17, 4.2.1.55
   H2O + crotonoyl-CoA(4-) ⇌ (S)-3-hydroxybutanoyl-CoA(4-)  (intracellular)
   Genes: XOO1848 or XOO2452

2. (S)-3-Hydroxybutanoyl-CoA:NAD+ oxidoreductase (MNXR2899_i), EC 1.1.1.157, 1.1.1.211, 1.1.1.35
   H(+) + NADH(2-) + acetoacetyl-CoA(4-) ⇌ (S)-3-hydroxybutanoyl-CoA(4-) + NAD(+)  (intracellular)
   Genes: XOO1848 or XOO2537

3. (S)-3-Hydroxybutanoyl-CoA 3-epimerase (MNXR6494_i), EC 5.1.2.3
   (R)-3-hydroxybutanoyl-CoA(4-) ⇌ (S)-3-hydroxybutanoyl-CoA(4-)  (intracellular)
   Genes: XOO1848

4. (S)-hydroxyhexanoyl-CoA:NAD+ oxidoreductase (MNXR2901_i), EC 1.1.1.211, 1.1.1.35
   H(+) + NADH(2-) + 3-oxohexanoyl-CoA ⇌ (S)-3-hydroxyhexanoyl-CoA + NAD(+)  (intracellular)
   Genes: XOO1848 or XOO2537

5. (S)-Hydroxyhexanoyl-CoA hydro-lyase (MNXR1866_i), EC 4.2.1.-, 4.2.1.17, 4.2.1.74
   H2O + trans-hex-2-enoyl-CoA ⇌ (S)-3-hydroxyhexanoyl-CoA  (intracellular)
   Genes: XOO1848

6. (S)-hydroxyoctanoyl-CoA:NAD+ oxidoreductase (MNXR2902_i), EC 1.1.1.211, 1.1.1.35
   H(+) + NADH(2-) + 3-oxooctanoyl-CoA ⇌ (S)-3-hydroxyoctanoyl-CoA + NAD(+)  (intracellular)
   Genes: XOO1848 or XOO2537

7. (S)-Hydroxyoctanoyl-CoA hydro-lyase (MNXR1867_i), EC 4.2.1.17, 4.2.1.74
   H2O + trans-oct-2-enoyl-CoA ⇌ (S)-3-hydroxyoctanoyl-CoA  (intracellular)
   Genes: XOO1848

8. (S)-hydroxydecanoyl-CoA:NAD+ oxidoreductase (MNXR2903_i), EC 1.1.1.211, 1.1.1.35
   H(+) + NADH(2-) + 3-oxodecanoyl-CoA ⇌ (S)-3-hydroxydecanoyl-CoA + NAD(+)  (intracellular)
   Genes: XOO1848 or XOO2537

9. (S)-Hydroxydecanoyl-CoA hydro-lyase (MNXR1868_i), EC 4.2.1.17, 4.2.1.74
   H2O + trans-dec-2-enoyl-CoA ⇌ (S)-3-hydroxydecanoyl-CoA  (intracellular)
   Genes: XOO1848

10. (S)-3-hydroxydodecanoyl-CoA:NAD+ oxidoreductase (MNXR2904_i), EC 1.1.1.211, 1.1.1.35
   H(+) + NADH(2-) + 3-oxolauroyl-CoA ⇌ (S)-3-hydroxylauroyl-CoA + NAD(+)  (intracellular)
   Genes: XOO1848 or XOO2537

11. (S)-3-Hydroxydodecanoyl-CoA hydro-lyase (MNXR1869_i), EC 4.2.1.17, 4.2.1.74
   H2O + trans-dodec-2-enoyl-CoA(4-) ⇌ (S)-3-hydroxylauroyl-CoA  (intracellular)
   Genes: XOO1848

12. primary_alcohol:NAD+ oxidoreductase (MNXR5765_i), EC 1.1.1.1, 1.1.1.71
   H(+) + NADH(2-) + aldehyde ⇌ NAD(+) + a primary alcohol  (intracellular)
   Genes: XOO1535 or XOO3867

13. (S)-3-Hydroxytetradecanoyl-CoA:NAD+ oxidoreductase (MNXR2905_i), EC 1.1.1.211, 1.1.1.35
   H(+) + NADH(2-) + 3-oxotetradecanoyl-CoA ⇌ (S)-3-hydroxytetradecanoyl-CoA + NAD(+)  (intracellular)
   Genes: XOO1848 or XOO2537

14. (S)-3-Hydroxytetradecanoyl-CoA hydro-lyase (MNXR1870_i), EC 4.2.1.17, 4.2.1.74
   H2O + trans-tetradec-2-enoyl-CoA ⇌ (S)-3-hydroxytetradecanoyl-CoA  (intracellular)
   Genes: XOO1848

15. Aldehyde:NAD+ oxidoreductase (MNXR5569_i), EC 1.2.1.3, 1.2.1.5
   H2O + aldehyde + NAD(+) ⇌ 2 H(+) + NADH(2-) + fatty acid anion  (intracellular)
   Genes: XOO2240 or XOO3729

16. (S)-3-Hydroxyhexadecanoyl-CoA:NAD+ oxidoreductase (MNXR2906_i), EC 1.1.1.211, 1.1.1.35
   H(+) + NADH(2-) + 3-oxopalmitoyl-CoA(4-) ⇌ NAD(+) + (S)-3-hydroxypalmitoyl-CoA  (intracellular)
   Genes: XOO1848 or XOO2537

17. (S)-3-Hydroxyhexadecanoyl-CoA hydro-lyase (MNXR1871_i), EC 4.2.1.17, 4.2.1.74
   H2O + (E)-hexadec-2-enoyl-CoA ⇌ (S)-3-hydroxypalmitoyl-CoA  (intracellular)
   Genes: XOO1848

18. cis,cis-3,6-Dodecadienoyl-CoA delta3-cis-delta2-trans-isomerase (MNXR41664_i), EC 5.3.3.8
   trans,cis-Lauro-2,6-dienoyl-CoA ⇌ cis,cis-3,6-Dodecadienoyl-CoA  (intracellular)
   Genes: XOO1848

19. butanoyl-CoA:acetyl-CoA C-butanoyltransferase (MNXR343_i), EC 2.3.1.155, 2.3.1.16, 2.3.1.9
   CoA + 3-oxohexanoyl-CoA ⇌ acetyl-CoA(4-) + butanoyl-CoA  (intracellular)
   Genes: XOO1881 or XOO4084 or XOO2538

20. Hexanoyl-CoA:acetyl-CoA C-acyltransferase (MNXR344_i), EC 2.3.1.155, 2.3.1.16, 2.3.1.9
   CoA + 3-oxooctanoyl-CoA ⇌ acetyl-CoA(4-) + hexanoyl-CoA  (intracellular)
   Genes: XOO2538

21. Octanoyl-CoA:acetyl-CoA C-acyltransferase (MNXR345_i), EC 2.3.1.155, 2.3.1.16, 2.3.1.9
   CoA + 3-oxodecanoyl-CoA ⇌ acetyl-CoA(4-) + octanoyl-CoA(4-)  (intracellular)
   Genes: XOO2538

22. Decanoyl-CoA:acetyl-CoA C-acyltransferase (MNXR346_i), EC 2.3.1.155, 2.3.1.16, 2.3.1.9
   CoA + 3-oxolauroyl-CoA ⇌ acetyl-CoA(4-) + decanoyl-CoA  (intracellular)
   Genes: XOO2538

23. Lauroyl-CoA:acetyl-CoA C-acyltransferase (MNXR347_i), EC 2.3.1.155, 2.3.1.16, 2.3.1.9
   CoA + 3-oxotetradecanoyl-CoA ⇌ acetyl-CoA(4-) + lauroyl-CoA(4-)  (intracellular)
   Genes: XOO2538

24. myristoyl-CoA:acetylCoA C-myristoyltransferase (MNXR348_i), EC 2.3.1.155, 2.3.1.16, 2.3.1.9
   CoA + 3-oxopalmitoyl-CoA(4-) ⇌ acetyl-CoA(4-) + myristoyl-CoA(4-)  (intracellular)
   Genes: XOO2538

25. Acetyl-CoA:acetyl-CoA C-acetyltransferase (MNXR341_i), EC 2.3.1.16, 2.3.1.9
   CoA + acetoacetyl-CoA(4-) ⇌ 2 acetyl-CoA(4-)  (intracellular)
   Genes: XOO1881 or XOO4084

26. Glutaryl-CoA:(acceptor) 2,3-oxidoreductase (decarboxylating) (MNXR55598_i), EC 1.3.8.6, 1.3.99.7
   H(+) + CO(2) + crotonoyl-CoA(4-) + FADH2 ⇌ 2 H(+) + glutaryl-CoA(5-) + FAD  (intracellular)
   Genes: XOO1517

27. Palmitate:CoA ligase (AMP-forming) (MNXR2003_i), EC 6.2.1.12, 6.2.1.3
   diphosphate(3-) + AMP + palmitoyl-CoA ⇌ palmitate + CoA + ATP  (intracellular)
   Genes: XOO2868

Genes: XOO1848, XOO2537, XOO2452, XOO1881, XOO4084, XOO2538, XOO1535, XOO3867, XOO1517, XOO2240, XOO3729, XOO2868